pyridoxal 5'-phosphate salvage I in an organism or community that the file does not name
Subsystem of genome2 (anttonalberdi/metadeep), a genome-scale metabolic model of an organism or community that the file does not name. It holds 3 reactions and 1 gene.
The model file names no subsystems; reactions are grouped by the subsystem or pathway that their identifiers have in BiGG, VMH, KEGG or MetaCyc, so a group may be only a fragment of its pathway.

reaction | equation | compartment | EC | gene rule | PMID
PNKIN-RXN: pyridoxine kinase | ATP + pyridoxine <=> H+ + ADP + pyridoxine 5'-phosphate | cytosol | - | NODE_9100_length_4403_cov_41.148574_2 | -
PYRAMKIN-RXN: pyridoxamine kinase | ATP + pyridoxamine <=> H+ + ADP + pyridoxamine 5'-phosphate | cytosol | - | NODE_9100_length_4403_cov_41.148574_2 | -
PYRIDOXKIN-RXN: pyridoxal kinase | pyridoxal + ATP <=> pyridoxal 5'-phosphate + H+ + ADP | cytosol | - | NODE_9100_length_4403_cov_41.148574_2 | -